Phenylalanine metabolism in Alcaligenes faecalis subsp faecalis NCIB 8687
Subsystem of AGORA2 Alcaligenes faecalis subsp faecalis NCIB 8687, a genome-scale metabolic model of Alcaligenes faecalis subsp faecalis NCIB 8687, version 2.01. It holds 24 reactions and 28 genes.

- trans-Cinnamate + H+ + NADH + O2 → cis-3-(3-carboxyethenyl)-3,5-cyclohexadiene-1,2-diol + NAD+ in the cytosol. Cinnamate dioxygenase (EC 1.14.12.19, 1.14.12.-), encoded by ((g.24921.CDS.2306)) or ((g.24921.CDS.2371)). MetaNetX MNXR1169.
- cis-3-(3-carboxyethenyl)-3,5-cyclohexadiene-1,2-diol + NAD+ → 2,3-dihydroxicinnamic acid + H+ + NADH in the cytosol. 2,3-dihydroxycinnamate dehydrogenase (EC 1.3.1.87), encoded by g.24921.CDS.2629. MetaNetX MNXR1546.
- D-Erythrose 4-phosphate + H2O + Phosphoenolpyruvate → 2-Dehydro-3-deoxy-D-arabino-heptonate 7-phosphate + phosphate in the cytosol. 3-deoxy-D-arabino-heptulosonate 7-phosphate synthetase (EC 4.1.2.15), encoded by g.24921.CDS.2755. MetaNetX MNXR1486.
- 2-Dehydro-3-deoxy-D-arabino-heptonate 7-phosphate → 3-Dehydroquinate + phosphate in the cytosol. 3-dehydroquinate synthase (EC 4.2.3.4), encoded by g.24921.CDS.3002. MetaNetX MNXR1594.
- 3-Dehydroquinate → 3-Dehydroshikimate + H2O in the cytosol. 3-dehydroquinate dehydratase, irreversible (EC 4.2.1.10), encoded by g.24921.CDS.1521. MetaNetX MNXR55233.
- 3-Dehydroshikimate + H+ + NADPH ⇌ NADP+ + Shikimate in the cytosol. shikimate dehydrogenase (EC 1.1.1.25), encoded by g.24921.CDS.1042. MetaNetX MNXR55917.
- ATP + Shikimate → ADP + H+ + Shikimate 5-phosphate in the cytosol. shikimate kinase (EC 2.7.1.71), encoded by 1156918.4.3254_1.peg. MetaNetX MNXR4842.
- Phosphoenolpyruvate + Shikimate 5-phosphate ⇌ 5-O-(1-Carboxyvinyl)-3-phosphoshikimate + phosphate in the cytosol. 3-phosphoshikimate 1-carboxyvinyltransferase (EC 2.5.1.19), encoded by 1156918.4.27.peg. MetaNetX MNXR4464.
- 5-O-(1-Carboxyvinyl)-3-phosphoshikimate → chorismate + phosphate in the cytosol. chorismate synthase (EC 4.2.3.5), encoded by 1156918.4.258_9.peg. MetaNetX MNXR1160.
- chorismate → Prephenate in the cytosol. chorismate mutase (EC 5.4.99.5), encoded by 1156918.4.25_10_13.peg. MetaNetX MNXR1159.
- L-Arogenate + Oxaloacetate ⇌ L-aspartate + Prephenate in the cytosol. L-arogenate:2-oxoglutarate aminotransferase (EC 2.6.1.57), encoded by 1156918.4.121_20.peg or 1156918.4.1696_21.peg or 1156918.4.173_21.peg or 1156918.4.2425_21.peg or 1156918.4.3354_21.peg or 1156918.4.3443_21.peg or 1156918.4.3540_21.peg or 1156918.4.7_21.peg or 1156918.4.895_21.peg. MetaNetX MNXR8691.
- H+ + Prephenate → CO2 + H2O + keto-phenylpyruvate in the cytosol. prephenate dehydratase (EC 4.2.1.51), encoded by 1156918.4.25_10_13.peg. MetaNetX MNXR4404.
- 2-Oxoglutarate + L-phenylalanine ⇌ L-glutamate + keto-phenylpyruvate in the cytosol. Phenylalanine Transaminase (EC 2.6.1.1, 2.6.1.42, 2.6.1.5, 2.6.1.57, 2.6.1.58, 2.6.1.9), encoded by 1156918.4.121_20.peg or 1156918.4.1696_21.peg or 1156918.4.173_21.peg or 1156918.4.2425_21.peg or 1156918.4.3354_21.peg or 1156918.4.3443_21.peg or 1156918.4.3540_21.peg or 1156918.4.7_21.peg or 1156918.4.895_21.peg. Rhea 25155; KEGG R00694; MetaNetX MNXR102631.
- O2 + keto-phenylpyruvate → 2-Hydroxyphenylacetate + CO2 in the cytosol. Phenylpyruvate:Oxygen Oxidoreductase (Hydroxylating, Decarboxylating) (EC 1.13.11.27), encoded by ((g.24921.CDS.2515)) or ((g.24921.CDS.2515)). Rhea 31110; KEGG R01372; MetaNetX MNXR103126.
- H2O + 2-Hydroxy-6-oxonona-2,4-diene-1,9-dioate → H+ + 2-Oxopent-4-enoate + Succinate in the cytosol. 2-hydroxy-6-ketonona-2,4-dienedioic acid hydrolase (EC 3.7.1.-), encoded by g.24921.CDS.2470. MetaNetX MNXR71753.
- H2O + 2-Oxopent-4-enoate → 4-Hydroxy-2-oxopentanoate in the cytosol. 2-oxopent-4-enoate hydratase (EC 4.2.1.80), encoded by g.24921.CDS.2341. MetaNetX MNXR69594.
- 4-Hydroxy-2-oxopentanoate → Acetaldehyde + Pyruvate in the cytosol. 4-hydroxy-2-oxopentanoate aldolase (EC 4.1.3.39), encoded by ((g.24921.CDS.2025 or g.24921.CDS.3622)) or ((g.24921.CDS.2025 or g.24921.CDS.3622)). MetaNetX MNXR2997.
- H2O + 2-hydroxy-6-ketononatrienedioate → Fumarate + H+ + 2-Oxopent-4-enoate in the cytosol. 2-hydroxy-6-ketononotrienedioate hydrolase (EC 3.7.1.14), encoded by g.24921.CDS.2470. MetaNetX MNXR79300.
- ATP + CoA + phenylacetate → AMP + phenylacetyl-CoA(4-) + Diphosphate in the cytosol. Phenylacetate Coenzyme A Ligase (EC 6.2.1.30), encoded by g.24921.CDS.539. Rhea 20959; KEGG R02539; MetaNetX MNXR102315.
- H2O + O2 + phenylacetyl-CoA(4-) → cis-dihydrodiol derivative of phenylacetyl-CoA in the cytosol. predicted multicomponent oxygenase/reductase subunit for phenylacetic acid degradation (EC 1.14.13.149), no gene assigned.
- CoA + cis-dihydrodiol derivative of phenylacetyl-CoA + H2O → Acetyl-CoA + 3-hydroxyadipyl-CoA in the cytosol. Beta-ketoadipyl-CoA thiolase (EC 2.3.1.16), no gene assigned.
- H+ + L-phenylalanine → CO2 + 2-phenylethanamine in the cytosol. L-Phenylalanine Carboxy-Lyase (EC 4.1.1.28, 4.1.1.53), encoded by g.24921.CDS.2389. Rhea 19720; KEGG R00699; MetaNetX MNXR102650.
- H+ + NADH + O2 + Phenylpropanoate → cis-3-(3-carboxyethyl)-3,5-cyclohexadiene-1,2-diol + NAD+ in the cytosol. Phenylpropanoate Dioxygenase (EC 1.14.12.19), encoded by ((g.24921.CDS.2306)) or ((g.24921.CDS.2371)) or ((g.24921.CDS.2511)). MetaNetX MNXR4410.
- cis-3-(3-carboxyethyl)-3,5-cyclohexadiene-1,2-diol + NAD+ → 3-(2,3-Dihydroxyphenyl)propanoate + H+ + NADH in the cytosol. 2,3-dihydroxyphenylpropionate dehydrogenase (EC 1.3.1.87), encoded by g.24921.CDS.2629. MetaNetX MNXR1582.